Valine, leucine and isoleucine biosynthesis in Streptococcus agalactiae
Subsystem of 1311.625 (emmamglass/ProbioticsAndWomensHealth), a genome-scale metabolic model of Streptococcus agalactiae. It holds 3 reactions and 2 genes.
The model file names no subsystems; reactions are grouped by the subsystem or pathway that their identifiers have in BiGG, VMH, KEGG or MetaCyc, so a group may be only a fragment of its pathway.
Identifiers like sag:SAG1676 are KEGG genes, often of other species, which seem to stand in for this genome's matching genes.

- L-Valine + Pyruvate <=> 3-Methyl-2-oxobutanoate + L-Alanine in the cytosol. Valine--Pyruvate Aminotransferase (EC 2.6.1.66), encoded by sag:SAG1676.
- Pyruvate + H+ + 2-Oxobutyrate <=> CO2 + 2-Aceto-2-hydroxybutanoate in the cytosol. Acetolactate Synthase (EC 2.2.1.6), encoded by sagt:GBSCOH1_1098.
- 2 Pyruvate + H+ => CO2 + (2S)-2-hydroxy-2-methyl-3-oxobutanoate in the cytosol. (S)-2-acetolactate pyruvate-lyase (carboxylating) (EC 2.2.1.6, 4.1.3.18), encoded by sagt:GBSCOH1_1098.